Cholesterol metabolism in Klebsiella oxytoca 11492 1
Subsystem of AGORA2 Klebsiella oxytoca 11492 1, a genome-scale metabolic model of Klebsiella oxytoca 11492 1, version 2.01. It holds 4 reactions and 3 genes.
Reactions are grouped by the subsystem they have in other AGORA2 strains.

reaction | equation | compartment | EC | gene rule | PMID
DMATT: Dimethylallyltranstransferase | Dimethylallyl diphosphate + Isopentenyl diphosphate → Geranyl diphosphate + Diphosphate | cytoplasm | 2.5.1.1 | unknown gene and O3W_RS0113685 and unknown gene and O3W_RS0126625 | -
GRTT: Geranyltranstransferase | Geranyl diphosphate + Isopentenyl diphosphate → Farnesyl diphosphate + Diphosphate | cytoplasm | 2.5.1.10 | unknown gene and O3W_RS0126625 and unknown gene and O3W_RS0113685 | -
FRTT: Farnesyltranstransferase | Farnesyl diphosphate + Isopentenyl diphosphate → 2-trans,6-trans,10-trans-geranylgeranyl diphosphate(3-) + Diphosphate | cytoplasm | 2.5.1.29 | O3W_RS0126625 | -
FT: Farnesyltranstransferase (Trans, Trans, Cis-Geranylgeranyl Diphosphate-Generating) | Farnesyl diphosphate + Isopentenyl diphosphate → Diphosphate + trans,trans,cis-Geranylgeranyl diphosphate | cytoplasm | 2.5.1.- | O3W_RS0100610 | -

Genes: O3W_RS0113685, O3W_RS0126625, O3W_RS0100610